A KEGG organism pathway
Organism: Agromyces badenianii (Prokaryotes > Bacteria > Actinomycetota > Agromyces)
Derived from the reference map by orthology, which does not show that the pathway is active here.
Only part of this genome's gene assignments is listed here.

## Reaction sequence 1 (genes listed for only part of it)
1) Palmitoyl-CoA => trans-Hexadec-2-enoyl-CoA. Palmitoyl-CoA + FAD <=> trans-Hexadec-2-enoyl-CoA + FADH2 (R01279, EC 1.3.3.6). Catalysed by acyl-CoA oxidase: DCE93_12225.
2) trans-Hexadec-2-enoyl-CoA <=> (S)-3-Hydroxyhexadecanoyl-CoA. Reaction R04738.
3) (S)-3-Hydroxyhexadecanoyl-CoA <=> 3-Oxopalmitoyl-CoA. (S)-3-Hydroxyhexadecanoyl-CoA + NAD+ <=> 3-Oxopalmitoyl-CoA + NADH + H+ (R04737, EC 1.1.1.35). Catalysed by 3-hydroxyacyl-CoA dehydrogenase: DCE93_12395.
4) 3-Oxopalmitoyl-CoA <=> Tetradecanoyl-CoA + Acetyl-CoA. Tetradecanoyl-CoA + Acetyl-CoA <=> CoA + 3-Oxopalmitoyl-CoA (R03991, EC 2.3.1.16). Catalysed by acetyl-CoA acyltransferase: DCE93_08390, DCE93_10180.
5) Tetradecanoyl-CoA => trans-Tetradec-2-enoyl-CoA. Tetradecanoyl-CoA + FAD <=> trans-Tetradec-2-enoyl-CoA + FADH2 (R03990, EC 1.3.3.6). Catalysed by acyl-CoA oxidase: DCE93_12225.
6) trans-Tetradec-2-enoyl-CoA <=> (S)-3-Hydroxytetradecanoyl-CoA. Reaction R04740.
7) (S)-3-Hydroxytetradecanoyl-CoA <=> 3-Oxotetradecanoyl-CoA. (S)-3-Hydroxytetradecanoyl-CoA + NAD+ <=> 3-Oxotetradecanoyl-CoA + NADH (R04739, EC 1.1.1.35). Catalysed by 3-hydroxyacyl-CoA dehydrogenase: DCE93_12395.
8) 3-Oxotetradecanoyl-CoA <=> Lauroyl-CoA + Acetyl-CoA. Lauroyl-CoA + Acetyl-CoA <=> CoA + 3-Oxotetradecanoyl-CoA (R03858, EC 2.3.1.16). Catalysed by acetyl-CoA acyltransferase: DCE93_08390, DCE93_10180.
9) Lauroyl-CoA => 2-trans-Dodecenoyl-CoA. Lauroyl-CoA + FAD <=> 2-trans-Dodecenoyl-CoA + FADH2 (R03857, EC 1.3.3.6). Catalysed by acyl-CoA oxidase: DCE93_12225.
10) 2-trans-Dodecenoyl-CoA <=> (S)-3-Hydroxydodecanoyl-CoA. Reaction R04170.
11) (S)-3-Hydroxydodecanoyl-CoA <=> 3-Oxododecanoyl-CoA. (S)-3-Hydroxydodecanoyl-CoA + NAD+ <=> 3-Oxododecanoyl-CoA + NADH + H+ (R04741, EC 1.1.1.35). Catalysed by 3-hydroxyacyl-CoA dehydrogenase: DCE93_12395.
12) 3-Oxododecanoyl-CoA <=> Decanoyl-CoA + Acetyl-CoA. Decanoyl-CoA + Acetyl-CoA <=> CoA + 3-Oxododecanoyl-CoA (R04742, EC 2.3.1.16). Catalysed by acetyl-CoA acyltransferase: DCE93_08390, DCE93_10180.
13) Decanoyl-CoA => trans-Dec-2-enoyl-CoA. Decanoyl-CoA + FAD <=> trans-Dec-2-enoyl-CoA + FADH2 (R04754, EC 1.3.3.6). Catalysed by acyl-CoA oxidase: DCE93_12225.
14) trans-Dec-2-enoyl-CoA <=> (S)-Hydroxydecanoyl-CoA. Reaction R04744.
15) (S)-Hydroxydecanoyl-CoA <=> 3-Oxodecanoyl-CoA. (S)-Hydroxydecanoyl-CoA + NAD+ <=> 3-Oxodecanoyl-CoA + NADH + H+ (R04743, EC 1.1.1.35). Catalysed by 3-hydroxyacyl-CoA dehydrogenase: DCE93_12395.
16) 3-Oxodecanoyl-CoA <=> Octanoyl-CoA + Acetyl-CoA. Octanoyl-CoA + Acetyl-CoA <=> CoA + 3-Oxodecanoyl-CoA (R03778, EC 2.3.1.16). Catalysed by acetyl-CoA acyltransferase: DCE93_08390, DCE93_10180.
17) Octanoyl-CoA => trans-Oct-2-enoyl-CoA. Octanoyl-CoA + FAD <=> trans-Oct-2-enoyl-CoA + FADH2 (R03777, EC 1.3.3.6). Catalysed by acyl-CoA oxidase: DCE93_12225.
18) trans-Oct-2-enoyl-CoA <=> (S)-3-Hydroxyoctanoyl-CoA. Reaction R04746.
19) (S)-3-Hydroxyoctanoyl-CoA <=> 3-Oxooctanoyl-CoA. (S)-3-Hydroxyoctanoyl-CoA + NAD+ <=> 3-Oxooctanoyl-CoA + NADH + H+ (R04745, EC 1.1.1.35). Catalysed by 3-hydroxyacyl-CoA dehydrogenase: DCE93_12395.
20) 3-Oxooctanoyl-CoA <=> Hexanoyl-CoA + Acetyl-CoA. Hexanoyl-CoA + Acetyl-CoA <=> CoA + 3-Oxooctanoyl-CoA (R04747, EC 2.3.1.16). Catalysed by acetyl-CoA acyltransferase: DCE93_08390, DCE93_10180.
21) Hexanoyl-CoA => trans-Hex-2-enoyl-CoA. Hexanoyl-CoA + FAD <=> trans-Hex-2-enoyl-CoA + FADH2 (R04751, EC 1.3.3.6). Catalysed by acyl-CoA oxidase: DCE93_12225.
22) trans-Hex-2-enoyl-CoA <=> (S)-Hydroxyhexanoyl-CoA. Reaction R04749.
23) (S)-Hydroxyhexanoyl-CoA <=> 3-Oxohexanoyl-CoA. (S)-Hydroxyhexanoyl-CoA + NAD+ <=> 3-Oxohexanoyl-CoA + NADH + H+ (R04748, EC 1.1.1.35). Catalysed by 3-hydroxyacyl-CoA dehydrogenase: DCE93_12395.
24) 3-Oxohexanoyl-CoA <=> Butanoyl-CoA + Acetyl-CoA. Acetyl-CoA + Butanoyl-CoA <=> CoA + 3-Oxohexanoyl-CoA (R01177, EC 2.3.1.16, 2.3.1.9). Catalysed by acetyl-CoA C-acetyltransferase: DCE93_05025, DCE93_09325; acetyl-CoA acyltransferase: DCE93_08390, DCE93_10180.
25) Butanoyl-CoA <=> Crotonoyl-CoA. Butanoyl-CoA + FAD <=> FADH2 + Crotonoyl-CoA (R01175, EC 1.3.3.6). Catalysed by acyl-CoA oxidase: DCE93_12225.
26) Crotonoyl-CoA <=> (S)-3-Hydroxybutanoyl-CoA. Reaction R03026.
27) (S)-3-Hydroxybutanoyl-CoA <=> Acetoacetyl-CoA. (S)-3-Hydroxybutanoyl-CoA + NAD+ <=> Acetoacetyl-CoA + NADH + H+ (R01975, EC 1.1.1.35). Catalysed by 3-hydroxyacyl-CoA dehydrogenase: DCE93_12395.
28) Acetoacetyl-CoA <=> Acetyl-CoA. 2 Acetyl-CoA <=> CoA + Acetoacetyl-CoA (R00238, EC 2.3.1.16, 2.3.1.9). Catalysed by acetyl-CoA C-acetyltransferase: DCE93_05025, DCE93_09325; acetyl-CoA acyltransferase: DCE93_08390, DCE93_10180.

## Reaction sequence 2 (genes listed for only part of it)
1) Acetyl-CoA => Malonyl-CoA. ATP + Acetyl-CoA + HCO3- <=> ADP + Orthophosphate + Malonyl-CoA (R00742, EC 6.4.1.2). Catalysed by acetyl-CoA/propionyl-CoA/long-chain acyl-CoA carboxylase, biotin carboxylase, biotin carboxyl carrier protein: DCE93_09895.
2) Malonyl-CoA => Malonyl-[acyl-carrier protein]. Malonyl-CoA + Acyl-carrier protein <=> CoA + Malonyl-[acyl-carrier protein] (R01626, EC 2.3.1.39). Catalysed by [acyl-carrier-protein] S-malonyltransferase: DCE93_07070.
3) From the substrate of step 1: Acetyl-CoA => Acetyl-[acyl-carrier protein]. Reaction R01624.
4) Acetyl-[acyl-carrier protein] + Malonyl-[acyl-carrier protein] => Acetoacetyl-[acp]. Acetyl-[acyl-carrier protein] + Malonyl-[acyl-carrier protein] <=> Acetoacetyl-[acp] + CO2 + Acyl-carrier protein (R04355, EC 2.3.1.179). Catalysed by 3-oxoacyl-[acyl-carrier-protein] synthase II: DCE93_07055.
Alternative to steps 3-4: Acetyl-CoA + Malonyl-[acyl-carrier protein] => Acetoacetyl-[acp]. Acetyl-CoA + Malonyl-[acyl-carrier protein] <=> Acetoacetyl-[acp] + CoA + CO2 (R10707, EC 2.3.1.180). Catalysed by 3-oxoacyl-[acyl-carrier-protein] synthase III: DCE93_07065.

## Further reactions
Acetoacetyl-[acp] => (3R)-3-Hydroxybutanoyl-[acyl-carrier protein]. (3R)-3-Hydroxybutanoyl-[acyl-carrier protein] + NADP+ <=> Acetoacetyl-[acp] + NADPH + H+ (R04533, EC 1.1.1.100). Catalysed by 3-oxoacyl-[acyl-carrier protein] reductase: DCE93_07390, DCE93_07500, DCE93_07625, DCE93_13735.
Butyryl-[acp] + Malonyl-[acyl-carrier protein] => 3-Oxohexanoyl-[acp]. Butyryl-[acp] + Malonyl-[acyl-carrier protein] <=> 3-Oxohexanoyl-[acp] + CO2 + Acyl-carrier protein (R04952, EC 2.3.1.179). Catalysed by 3-oxoacyl-[acyl-carrier-protein] synthase II: DCE93_07055.
3-Oxohexanoyl-[acp] => (3R)-3-Hydroxyhexanoyl-[acyl-carrier protein]. (3R)-3-Hydroxyhexanoyl-[acyl-carrier protein] + NADP+ <=> 3-Oxohexanoyl-[acp] + NADPH + H+ (R04953, EC 1.1.1.100). Catalysed by 3-oxoacyl-[acyl-carrier protein] reductase: DCE93_07390, DCE93_07500, DCE93_07625, DCE93_13735.
Hexanoyl-[acp] + Malonyl-[acyl-carrier protein] => 3-Oxooctanoyl-[acp]. Hexanoyl-[acp] + Malonyl-[acyl-carrier protein] <=> 3-Oxooctanoyl-[acp] + CO2 + Acyl-carrier protein (R04957, EC 2.3.1.179). Catalysed by 3-oxoacyl-[acyl-carrier-protein] synthase II: DCE93_07055.
3-Oxooctanoyl-[acp] => (3R)-3-Hydroxyoctanoyl-[acyl-carrier protein]. (3R)-3-Hydroxyoctanoyl-[acyl-carrier protein] + NADP+ <=> 3-Oxooctanoyl-[acp] + NADPH + H+ (R04536, EC 1.1.1.100). Catalysed by 3-oxoacyl-[acyl-carrier protein] reductase: DCE93_07390, DCE93_07500, DCE93_07625, DCE93_13735.
Octanoyl-[acp] + Malonyl-[acyl-carrier protein] => 3-Oxodecanoyl-[acp]. Octanoyl-[acp] + Malonyl-[acyl-carrier protein] <=> 3-Oxodecanoyl-[acp] + CO2 + Acyl-carrier protein (R04960, EC 2.3.1.179). Catalysed by 3-oxoacyl-[acyl-carrier-protein] synthase II: DCE93_07055.
3-Oxodecanoyl-[acp] => (3R)-3-Hydroxydecanoyl-[acyl-carrier protein]. (3R)-3-Hydroxydecanoyl-[acyl-carrier protein] + NADP+ <=> 3-Oxodecanoyl-[acp] + NADPH (R04534, EC 1.1.1.100). Catalysed by 3-oxoacyl-[acyl-carrier protein] reductase: DCE93_07390, DCE93_07500, DCE93_07625, DCE93_13735.
Decanoyl-[acp] + Malonyl-[acyl-carrier protein] => 3-Oxododecanoyl-[acp]. Decanoyl-[acp] + Malonyl-[acyl-carrier protein] <=> 3-Oxododecanoyl-[acp] + CO2 + Acyl-carrier protein (R04963, EC 2.3.1.179). Catalysed by 3-oxoacyl-[acyl-carrier-protein] synthase II: DCE93_07055.
3-Oxododecanoyl-[acp] => (3R)-3-Hydroxydodecanoyl-[acyl-carrier protein]. (3R)-3-Hydroxydodecanoyl-[acyl-carrier protein] + NADP+ <=> 3-Oxododecanoyl-[acp] + NADPH + H+ (R04964, EC 1.1.1.100). Catalysed by 3-oxoacyl-[acyl-carrier protein] reductase: DCE93_07390, DCE93_07500, DCE93_07625, DCE93_13735.
Dodecanoyl-[acyl-carrier protein] + Malonyl-[acyl-carrier protein] => 3-Oxotetradecanoyl-[acp]. Dodecanoyl-[acyl-carrier protein] + Malonyl-[acyl-carrier protein] <=> 3-Oxotetradecanoyl-[acp] + CO2 + Acyl-carrier protein (R04726, EC 2.3.1.179). Catalysed by 3-oxoacyl-[acyl-carrier-protein] synthase II: DCE93_07055.
3-Oxotetradecanoyl-[acp] => (3R)-3-Hydroxytetradecanoyl-[acyl-carrier protein]. (3R)-3-Hydroxytetradecanoyl-[acyl-carrier protein] + NADP+ <=> 3-Oxotetradecanoyl-[acp] + NADPH + H+ (R04566, EC 1.1.1.100). Catalysed by 3-oxoacyl-[acyl-carrier protein] reductase: DCE93_07390, DCE93_07500, DCE93_07625, DCE93_13735.
Tetradecanoyl-[acp] + Malonyl-[acyl-carrier protein] => 3-Oxohexadecanoyl-[acp]. Tetradecanoyl-[acp] + Malonyl-[acyl-carrier protein] <=> 3-Oxohexadecanoyl-[acp] + CO2 + Acyl-carrier protein (R04968, EC 2.3.1.179). Catalysed by 3-oxoacyl-[acyl-carrier-protein] synthase II: DCE93_07055.
3-Oxohexadecanoyl-[acp] => (3R)-3-Hydroxypalmitoyl-[acyl-carrier protein]. (3R)-3-Hydroxypalmitoyl-[acyl-carrier protein] + NADP+ <=> 3-Oxohexadecanoyl-[acp] + NADPH + H+ (R04543, EC 1.1.1.100). Catalysed by 3-oxoacyl-[acyl-carrier protein] reductase: DCE93_07390, DCE93_07500, DCE93_07625, DCE93_13735.
(6Z,9Z,12Z,15Z,18Z,21Z)-Tetracosahexaenoyl-CoA => (2E,6Z,9Z,12Z,15Z,18Z,21Z)-Tetracosaheptaenoyl-CoA. (6Z,9Z,12Z,15Z,18Z,21Z)-Tetracosahexaenoyl-CoA + Oxygen <=> (2E,6Z,9Z,12Z,15Z,18Z,21Z)-Tetracosaheptaenoyl-CoA + Hydrogen peroxide (R07934, EC 1.3.3.6). Catalysed by acyl-CoA oxidase: DCE93_12225.
(6Z,9Z,12Z,15Z,18Z)-Tetracosapentaenoyl-CoA => (2E,6Z,9Z,12Z,15Z,18Z)-Tetracosahexaenoyl-CoA. (6Z,9Z,12Z,15Z,18Z)-Tetracosapentaenoyl-CoA + Oxygen <=> (2E,6Z,9Z,12Z,15Z,18Z)-Tetracosahexaenoyl-CoA + Hydrogen peroxide (R07950, EC 1.3.3.6). Catalysed by acyl-CoA oxidase: DCE93_12225.
Hexadecanoic acid => Palmitoyl-CoA. ATP + Hexadecanoic acid + CoA <=> AMP + Palmitoyl-CoA + Diphosphate (R01280, EC 6.2.1.3). Catalysed by long-chain-fatty-acid---CoA ligase: DCE93_01950, DCE93_03650, DCE93_06295, DCE93_09320.
Hexadecanoyl-[acp] => 3-Oxostearoyl-[acp]. Hexadecanoyl-[acp] + Malonyl-[acyl-carrier protein] <=> 3-Oxostearoyl-[acp] + Acyl-carrier protein + CO2 (R07762, EC 2.3.1.179). Catalysed by 3-oxoacyl-[acyl-carrier-protein] synthase II: DCE93_07055.
3-Oxostearoyl-[acp] => (3R)-3-Hydroxyoctadecanoyl-[acyl-carrier protein]. 3-Oxostearoyl-[acp] + NADPH + H+ <=> (3R)-3-Hydroxyoctadecanoyl-[acyl-carrier protein] + NADP+ (R07763, EC 1.1.1.100). Catalysed by 3-oxoacyl-[acyl-carrier protein] reductase: DCE93_07390, DCE93_07500, DCE93_07625, DCE93_13735.

The pathway described above: Fatty acid metabolism - Agromyces badenianii
KEGG pathway agm01212
Class: Pathway map

## Modules complete in this genome
beta-Oxidation, acyl-CoA synthesis (M00086)
